AGORA2 Escherichia coli 2730450: Histidine metabolism
Organism: Escherichia coli 2730450
16 reactions and 16 genes.

1. ATP phosphoribosyltransferase, EC 2.4.2.17
   ATP + 5-Phospho-alpha-D-ribose 1-diphosphate -> Diphosphate + 1-(5-Phosphoribosyl)-ATP  (cytosol)
   Genes: 1116006.3.2418_1.peg

2. phosphoribosyl-ATP pyrophosphatase, EC 3.6.1.31
   H2O + 1-(5-Phosphoribosyl)-ATP -> H+ + Diphosphate + 1-(5-Phosphoribosyl)-AMP  (cytosol)
   Genes: 1116006.3.2425_5_4.peg

3. phosphoribosyl-AMP cyclohydrolase, EC 3.5.4.19
   H2O + 1-(5-Phosphoribosyl)-AMP -> 1-(5-Phosphoribosyl)-5-[(5-phosphoribosylamino)methylideneamino]imidazole-4-carboxamide  (cytosol)
   Genes: 1116006.3.2425_5_4.peg

4. 1-(5-phosphoribosyl)-5-[(5-phosphoribosylamino)methylideneamino)imidazole-4-carboxamide isomerase, EC 5.3.1.16
   1-(5-Phosphoribosyl)-5-[(5-phosphoribosylamino)methylideneamino]imidazole-4-carboxamide <-> 5-[(5-phospho-1-deoxyribulos-1-ylamino)methylideneamino]-1-(5-phosphoribosyl)imidazole-4-carboxamide  (cytosol)
   Genes: 1116006.3.2423_6.peg

5. Imidazole-glycerol-3-phosphate synthase, EC 2.4.2.-
   L-glutamine + 5-[(5-phospho-1-deoxyribulos-1-ylamino)methylideneamino]-1-(5-phosphoribosyl)imidazole-4-carboxamide -> 5-Amino-1-(5-Phospho-D-ribosyl)imidazole-4-carboxamide + D-erythro-1-(Imidazol-4-yl)glycerol 3-phosphate + L-glutamate + H+  (cytosol)
   Genes: 1116006.3.2422_7.peg

6. imidazoleglycerol-phosphate dehydratase, EC 4.2.1.19
   D-erythro-1-(Imidazol-4-yl)glycerol 3-phosphate -> H2O + 3-(Imidazol-4-yl)-2-oxopropyl phosphate  (cytosol)
   Genes: 1116006.3.2421_11_8.peg

7. Histidinol-phosphate aminotransferase (EC 2.6.1.9)
   2-Oxoglutarate + L-Histidinol phosphate <-> L-glutamate + 3-(Imidazol-4-yl)-2-oxopropyl phosphate  (cytosol)
   Genes: 1116006.3.2420_9.peg

8. formimidoylglutamase, EC 3.5.3.8
   N-Formimidoyl-L-glutamate + H2O + H+ -> Formamide + L-glutamate  (cytosol)
   Genes: EC2730450_RS23420

9. histidinol-phosphatase, EC 3.1.3.15
   H2O + L-Histidinol phosphate -> L-Histidinol + phosphate  (cytosol)
   Genes: 1116006.3.2421_11_8.peg

10. histidinol dehydrogenase, EC 1.1.1.23
   H2O + L-Histidinol + 2 NAD+ -> 3 H+ + L-histidine + 2 NADH  (cytosol)
   Genes: 1116006.3.2419_15.peg

11. Histidine Decarboxylase, EC 4.1.1.22, 4.1.1.28
   H+ + L-histidine -> CO2 + Histamine  (cytosol)
   Genes: WP_001385005.1 or EC2730450_RS23210

12. L-histidinol:NAD+ oxidoreductase
   L-Histidinol + NAD+ <-> H+ + L-Histidinal + NADH  (cytosol)
   Genes: (WP_001394445.1 or EC2730450_RS12420) or (EC2730450_RS12420 or WP_001394445.1)

13. L-histidinal:NAD+ oxidoreductase
   H2O + L-Histidinal + NAD+ -> 2 H+ + L-histidine + NADH  (cytosol)
   Genes: (EC2730450_RS12420 or WP_001394445.1) or (WP_001394445.1 or EC2730450_RS12420)

14. Imidazole Acetaldeyde Dehydrogenase, EC 1.2.1.3
   H2O + imidazole-4-acetaldehyde + NAD+ -> 2 H+ + imidazol-4-ylacetate + NADH  (cytosol)
   Genes: WP_000153502.1 or WP_000183980.1

15. iad[c] amidohydrolase, EC 3.5.1.4
   H2O + Indole-3-acetamide -> indole-3-acetate + Ammonium  (cytosol)
   Genes: EC2730450_RS02735

16. N-Formyl-L-aspartate amidohydrolase
   H2O + N-Formyl-L-aspartate <-> L-aspartate + Formate  (cytosol)
   Genes: EC2730450_RS11220

Genes: 1116006.3.2418_1.peg, EC2730450_RS23420, WP_001385005.1, EC2730450_RS23210, 1116006.3.2419_15.peg, WP_001394445.1, EC2730450_RS12420, 1116006.3.2421_11_8.peg, 1116006.3.2420_9.peg, 1116006.3.2422_7.peg, WP_000153502.1, WP_000183980.1, EC2730450_RS02735, EC2730450_RS11220, 1116006.3.2425_5_4.peg, 1116006.3.2423_6.peg